# Starch and sucrose metabolism - Helicobacter pylori UM037
KEGG pathway hpyi00500
Organism: Helicobacter pylori UM037 (Prokaryotes > Bacteria > Campylobacterota > Helicobacter)
The steps and any description are KEGG's general ones. This genome's genes are matched to them by orthology.
Class: Metabolism > Carbohydrate metabolism

## Reactions
- D-Glucose 1-phosphate => UDP-glucose. UTP + D-Glucose 1-phosphate <=> Diphosphate + UDP-glucose (R00289, EC 2.7.7.9). Catalysed by UTP--glucose-1-phosphate uridylyltransferase: K750_05540.
- D-Glucose 1-phosphate <=> D-Glucose 6-phosphate (R08639, EC 5.4.2.2). Catalysed by phosphomannomutase / phosphoglucomutase: K750_02065.
- D-Glucose => D-Glucose 6-phosphate. ATP + D-Glucose <=> ADP + D-Glucose 6-phosphate (R00299, EC 2.7.1.2). Catalysed by glucokinase: K750_07110.
- D-Glucose 6-phosphate <=> D-Fructose 6-phosphate (R00771, EC 5.3.1.9). Catalysed by glucose-6-phosphate isomerase: pgi (K750_02610).
